One subsystem of Path2Models BMID000000141468, a genome-scale metabolic model of Caenorhabditis elegans: 25 reactions and 30 genes.
The model assigns no subsystems; reactions are grouped by the KEGG pathway of their KEGG reaction, so a group may be only a fragment of its pathway. Arrows are two-way because the pipeline did not curate directions.

- UDP + MNXM9264 <-> UDP-N-acetyl-alpha-D-glucosamine(2-) + MNXM9270 in the intracellular. MNXR59991_i (EC 2.4.1.155), encoded by CELE_C55B7_2.
- UDP + MNXM4136 <-> UDP-N-acetyl-alpha-D-glucosamine(2-) + MNXM7900 in the intracellular. MNXR59986_i (EC 2.4.1.143), encoded by CELE_C03E10_4.
- 2 H2O + MNXM9313 <-> 2 D-mannopyranose + MNXM7900 in the intracellular. R05984_c (EC 3.2.1.114), encoded by CELE_F58H1_1.
- 4 H2O + MNXM6479 <-> 4 D-mannopyranose + MNXM9328 in the intracellular. R05982_c (EC 3.2.1.113), encoded by CELE_D2030_1 or CELE_T03G11_4 or CELE_ZC410_3.
- UDP + MNXM9313 <-> UDP-N-acetyl-alpha-D-glucosamine(2-) + MNXM9328 in the intracellular. R05983_c (EC 2.4.1.101), encoded by CELE_B0416_6 or CELE_F48E3_1 or CELE_M01F1_1.
- H(+) + UDP + N,N'-Diacetylchitobiosyldiphosphodolichol <-> UDP-N-acetyl-alpha-D-glucosamine(2-) + N-Acetyl-D-glucosaminyldiphosphodolichol in the intracellular. UDP-N-acetyl-D-glucosamine:N-acetyl-D-glucosaminyl diphosphodolichol N-acetyl-D-glucosaminyltransferase (EC 2.4.1.141), encoded by CELE_R10D12_12.
- UDP-N-acetyl-alpha-D-glucosamine(2-) + Dolichyl phosphate <-> UMP(2-) + N-Acetyl-D-glucosaminyldiphosphodolichol in the intracellular. UDP-N-acetyl-D-glucosamine:dolichyl-phosphate N-acetyl-D-glucosamine phosphotransferase (EC 2.7.8.15), encoded by CELE_Y60A3A_14.
- GDP-beta-L-fucose(2-) + MNXM4136 <-> GDP(2-) + MNXM9279 in the intracellular. MNXR59989_i (EC 2.4.1.68), encoded by CELE_C10F3_6.
- 2 UDP + MNXM9272 <-> 2 UDP-alpha-D-galactose + MNXM9279 in the intracellular. UDP-galactose:N-acetyl-beta-D-glucosaminylglycopeptide beta-1,4-galactosyltransferase (EC 2.4.1.38), encoded by CELE_Y73E7A_7.
- H(+) + GDP-alpha-D-mannose + Dolichyl phosphate <-> Dolichyl phosphate D-mannose + GDP(2-) in the intracellular. GDPmannose:dolichyl-phosphate O-beta-D-mannosyltransferase (EC 2.4.1.83), encoded by CELE_F28D1_11 or CELE_Y66H1A_2.
- Dolichyl phosphate + MNXM9273 <-> Dolichyl phosphate D-mannose + MNXM9265 in the intracellular. MNXR36298_i (EC 2.4.1.260), encoded by CELE_ZC513_5.
- Dolichyl phosphate + MNXM9265 <-> Dolichyl phosphate D-mannose + MNXM9262 in the intracellular. R06259_c (EC 2.4.1.259), encoded by CELE_C14A4_3.
- Dolichyl phosphate D-mannose + MNXM9273 <-> (alpha-D-Mannosyl)8-beta-D-mannosyl-diacetylchitobiosyldiphosphodolichol + Dolichyl phosphate in the intracellular. R06261_c (EC 2.4.1.261), encoded by CELE_C14A4_3.
- Dolichyl phosphate + MNXM9336 <-> (alpha-D-Mannosyl)8-beta-D-mannosyl-diacetylchitobiosyldiphosphodolichol + Dolichyl beta-D-glucosyl phosphate in the intracellular. R06262_c (EC 2.4.1.267), encoded by CELE_C08B11_8.
- UDP + Dolichyl beta-D-glucosyl phosphate <-> UDP-D-glucose(2-) + Dolichyl phosphate in the intracellular. UDPglucose:dolichyl-phosphate beta-D-glucosyltransferase (EC 2.4.1.117), encoded by CELE_H43I07_3.
- H2O + Dolichyl beta-D-glucosyl phosphate <-> H(+) + D-glucopyranose + Dolichyl phosphate in the intracellular. Dolichyl-beta-D-glucosyl-phosphate dolichylphosphohydrolase (EC 3.1.4.48), encoded by CELE_H43I07_3.
- H2O + MNXM9298 <-> D-glucopyranose + MNXM9295 in the intracellular. MNXR16404_i (EC 3.2.1.84), encoded by CELE_F40F9_6 or CELE_F52D1_1.
- H2O + MNXM9295 <-> D-glucopyranose + MNXM6479 in the intracellular. MNXR16405_i (EC 3.2.1.84), encoded by CELE_F40F9_6 or CELE_F52D1_1.
- H2O + MNXM9288 <-> D-glucopyranose + MNXM9298 in the intracellular. MNXR16403_i (EC 3.2.1.106), encoded by CELE_F13H10_4.
- GDP-alpha-D-mannose + MNXM9326 <-> GDP(2-) + (alpha-D-Mannosyl)4-beta-D-mannosyl-diacetylchitobiosyldiphosphodolichol in the intracellular. glycosyl transferase family 1 protein (EC 2.4.1.131), encoded by CELE_B0361_8.
- GDP(2-) + alpha-D-Mannosyl-beta-D-mannosyl-diacetylchitobiosyldiphosphodolichol <-> beta-D-Mannosyldiacetylchitobiosyldiphosphodolichol + GDP-alpha-D-mannose in the intracellular. GDPmannose:glycolipid 1,3-alpha-D-mannosyltransferase (EC 2.4.1.132), encoded by CELE_F09E5_2.
- GDP(2-) + beta-D-Mannosyldiacetylchitobiosyldiphosphodolichol <-> N,N'-Diacetylchitobiosyldiphosphodolichol + GDP-alpha-D-mannose in the intracellular. GDPmannose:chitobiosyldiphosphodolichol beta-D-mannosyltransferase (EC 2.4.1.142), encoded by CELE_T26A5_4.
- GDP-alpha-D-mannose + MNXM9296 <-> GDP(2-) + MNXM9326 in the intracellular. GDP-mannose:glycolipid 1,2-alpha-D-mannosyltransferase (EC 2.4.1.131), encoded by CELE_B0361_8.
- GDP(2-) + MNXM9296 <-> alpha-D-Mannosyl-beta-D-mannosyl-diacetylchitobiosyldiphosphodolichol + GDP-alpha-D-mannose in the intracellular. GDP-D-mannose:D-Man-alpha-(1->3)-D-Man-beta-(1->4)-D-GlcNAc-beta-(1->4)-D-GlcNAc-diphosphodolichol alpha-6-mannosyltransferase (EC 2.4.1.257), encoded by CELE_F09E5_2.
- Dolichyl diphosphate + MNXM9288 <-> Protein asparagine + MNXM9308 in the intracellular. R05976_c (EC 2.4.99.18), encoded by CELE_T12A2_2 or CELE_F57B10_10 or CELE_T09A5_11 or CELE_T22D1_4 or CELE_ZK686_3.

Genes: CELE_F28D1_11, CELE_Y66H1A_2, CELE_C08B11_8, CELE_ZC513_5, CELE_C14A4_3, CELE_C55B7_2, CELE_C10F3_6, CELE_Y73E7A_7, CELE_C03E10_4, CELE_F58H1_1, CELE_D2030_1, CELE_T03G11_4, CELE_ZC410_3, CELE_F40F9_6, CELE_F52D1_1, CELE_F13H10_4, CELE_B0361_8, CELE_T12A2_2, CELE_F57B10_10, CELE_T09A5_11, CELE_T22D1_4, CELE_ZK686_3, CELE_H43I07_3, CELE_F09E5_2, CELE_T26A5_4, CELE_R10D12_12, CELE_Y60A3A_14, CELE_B0416_6, CELE_F48E3_1, CELE_M01F1_1

Subsystem: N-Glycan biosynthesis